# Metabolic pathways - Novosphingobium humi (part 3 of 9)
KEGG pathway nhum01100
Organism: Novosphingobium humi (Prokaryotes > Bacteria > Alphaproteobacteria > Novosphingobium)
Genes are placed on KEGG's reference pathway by orthology. The organism may not use every step.
Only part of this genome's gene assignments is listed here.

## Coenzyme A biosynthesis, pantothenate => CoA (module M00120, complete in this genome)
Step 3: (R)-4'-Phosphopantothenoyl-L-cysteine <=> Pantetheine 4'-phosphate. (R)-4'-Phosphopantothenoyl-L-cysteine <=> Pantetheine 4'-phosphate + CO2 (R03269, EC 4.1.1.36). Catalysed by phosphopantothenoylcysteine decarboxylase / phosphopantothenate---cysteine ligase: coaBC.
Step 4: Pantetheine 4'-phosphate <=> Dephospho-CoA. ATP + Pantetheine 4'-phosphate <=> Diphosphate + Dephospho-CoA (R03035, EC 2.7.7.3). Catalysed by pantetheine-phosphate adenylyltransferase: coaD (PQ457_05320).
Step 5: Dephospho-CoA <=> CoA. ATP + Dephospho-CoA <=> ADP + CoA (R00130, EC 2.7.1.24). Catalysed by dephospho-CoA kinase: coaE (PQ457_16115).

## Biotin biosynthesis, pimeloyl-ACP/CoA => biotin (module M00123, complete in this genome)
Step 1: Pimeloyl-[acyl-carrier protein] <=> 8-Amino-7-oxononanoate. Pimeloyl-[acyl-carrier protein] + L-Alanine <=> 8-Amino-7-oxononanoate + Acyl-carrier protein + CO2 (R10124, EC 2.3.1.47). Catalysed by 8-amino-7-oxononanoate synthase: PQ457_00315, PQ457_01450.
Step 2: New starting compound: Pimeloyl-CoA <=> 8-Amino-7-oxononanoate. Pimeloyl-CoA + L-Alanine <=> 8-Amino-7-oxononanoate + CoA + CO2 (R03210, EC 2.3.1.47). Catalysed by 8-amino-7-oxononanoate synthase: PQ457_00315, PQ457_01450.
Step 3: 8-Amino-7-oxononanoate <=> 7,8-Diaminononanoate. S-Adenosyl-L-methionine + 8-Amino-7-oxononanoate <=> S-Adenosyl-4-methylthio-2-oxobutanoate + 7,8-Diaminononanoate (R03231, EC 2.6.1.62). Catalysed by adenosylmethionine---8-amino-7-oxononanoate aminotransferase: PQ457_14885.
Step 4: 7,8-Diaminononanoate <=> Dethiobiotin. ATP + 7,8-Diaminononanoate + CO2 <=> ADP + Orthophosphate + Dethiobiotin (R03182, EC 6.3.3.3). Catalysed by dethiobiotin synthetase: PQ457_00305, bioD (PQ457_14890).
Step 5: Dethiobiotin <=> Biotin. Dethiobiotin + Sulfur donor + 2 S-Adenosyl-L-methionine + 2 e- + 2 H+ <=> Biotin + 2 L-Methionine + 2 5'-Deoxyadenosine (R01078, EC 2.8.1.6). Catalysed by biotin synthase: bioB (PQ457_00320).

## Molybdenum cofactor biosynthesis, GTP => molybdenum cofactor (module M00880, complete in this genome)
Step 1: GTP <=> (8S)-3',8-Cyclo-7,8-dihydroguanosine 5'-triphosphate. GTP + S-Adenosyl-L-methionine + Reduced acceptor <=> (8S)-3',8-Cyclo-7,8-dihydroguanosine 5'-triphosphate + 5'-Deoxyadenosine + L-Methionine + Acceptor (R09394, EC 4.1.99.22). Catalysed by GTP 3',8-cyclase: moaA (PQ457_02185).
Step 2: (8S)-3',8-Cyclo-7,8-dihydroguanosine 5'-triphosphate <=> Precursor Z. (8S)-3',8-Cyclo-7,8-dihydroguanosine 5'-triphosphate + H2O <=> Precursor Z + Diphosphate (R11372, EC 4.6.1.17). Catalysed by cyclic pyranopterin monophosphate synthase: moaC (PQ457_04430).
Step 3: Precursor Z <=> Molybdopterin. Precursor Z + 2 Thiocarboxy-[sulfur-carrier protein] <=> Molybdopterin + 2 Sulfur-carrier protein (R09395, EC 2.8.1.12). Catalysed by molybdopterin synthase catalytic subunit: PQ457_02195.
Step 4: Molybdopterin <=> Adenylated molybdopterin. ATP + Molybdopterin <=> Diphosphate + Adenylated molybdopterin (R09726, EC 2.7.7.75). Catalysed by molybdopterin adenylyltransferase: PQ457_08735.
Step 5: Adenylated molybdopterin <=> Molybdoenzyme molybdenum cofactor. Adenylated molybdopterin + Molybdate <=> Molybdoenzyme molybdenum cofactor + AMP + H2O (R09735, EC 2.10.1.1). Catalysed by molybdopterin molybdotransferase: PQ457_04425.

## Adenine ribonucleotide biosynthesis, IMP => ADP,ATP (module M00049, complete in this genome)
Step 1: IMP <=> N6-(1,2-Dicarboxyethyl)-AMP. GTP + IMP + L-Aspartate <=> GDP + Orthophosphate + N6-(1,2-Dicarboxyethyl)-AMP (R01135, EC 6.3.4.4). Catalysed by adenylosuccinate synthase: PQ457_13075.
Step 2: N6-(1,2-Dicarboxyethyl)-AMP <=> AMP. N6-(1,2-Dicarboxyethyl)-AMP <=> Fumarate + AMP (R01083, EC 4.3.2.2). Catalysed by adenylosuccinate lyase: purB.
Step 3: AMP <=> ADP. ATP + AMP <=> 2 ADP (R00127, EC 2.7.4.3). Catalysed by adenylate kinase: PQ457_11480.
Step 4: ADP <=> ATP. ATP + NDP <=> ADP + Nucleoside triphosphate (R00331, EC 2.7.4.6). Catalysed by nucleoside-diphosphate kinase: ndk.

## Glycine cleavage system (module M00621, complete in this genome)
Step 1: Glycine + Lipoylprotein <=> [Protein]-S8-aminomethyldihydrolipoyllysine + CO2 (R03425, EC 1.4.4.2). Catalysed by glycine cleavage system P protein (glycine dehydrogenase) subunit 1: gcvPA (PQ457_07280); glycine cleavage system P protein (glycine dehydrogenase) subunit 2: gcvPB (PQ457_07285).
Step 2: [Protein]-S8-aminomethyldihydrolipoyllysine + Tetrahydrofolate <=> Dihydrolipoylprotein + 5,10-Methylenetetrahydrofolate + Ammonia (R04125, EC 2.1.2.10). Catalysed by glycine cleavage system T protein (aminomethyltransferase): gcvT (PQ457_07270).
Step 3: Dihydrolipoylprotein <=> Lipoylprotein. Dihydrolipoylprotein + NAD+ <=> Lipoylprotein + NADH + H+ (R03815, EC 1.8.1.4). Catalysed by dihydrolipoyl dehydrogenase: lpdA.
Step 4: From the substrate of step 2: Glycine + Tetrahydrofolate <=> Ammonia + 5,10-Methylenetetrahydrofolate. Glycine + Tetrahydrofolate + NAD+ <=> 5,10-Methylenetetrahydrofolate + Ammonia + CO2 + NADH + H+ (R01221, EC 1.4.1.27). Catalysed by glycine cleavage system P protein (glycine dehydrogenase) subunit 1: gcvPA; glycine cleavage system P protein (glycine dehydrogenase) subunit 2: gcvPB; dihydrolipoyl dehydrogenase: lpdA; glycine cleavage system T protein (aminomethyltransferase): gcvT; glycine cleavage system H protein: gcvH (PQ457_07275).

## Catechol ortho-cleavage, catechol => 3-oxoadipate (module M00568, complete in this genome)
Step 1: Catechol <=> cis,cis-Muconate. Catechol + Oxygen <=> cis,cis-Muconate (R00817, EC 1.13.11.1). Catalysed by catechol 1,2-dioxygenase: PQ457_18325.
Step 2: cis,cis-Muconate <=> (S)-5-Oxo-2,5-dihydrofuran-2-acetate (R06989, EC 5.5.1.1). Catalysed by muconate cycloisomerase: PQ457_18315.
Step 3: (S)-5-Oxo-2,5-dihydrofuran-2-acetate <=> 2-Oxo-2,3-dihydrofuran-5-acetate (R06990, EC 5.3.3.4). Catalysed by muconolactone D-isomerase: catC (PQ457_18320).
Step 4: 2-Oxo-2,3-dihydrofuran-5-acetate <=> 3-Oxoadipate. 2-Oxo-2,3-dihydrofuran-5-acetate + H2O <=> 3-Oxoadipate (R02991, EC 3.1.1.24). Catalysed by 3-oxoadipate enol-lactonase: PQ457_19710; 3-oxoadipate enol-lactonase / 4-carboxymuconolactone decarboxylase: pcaD (PQ457_18345).

## Leucine biosynthesis, 2-oxoisovalerate => 2-oxoisocaproate (module M00432, complete in this genome)
Step 1: 3-Methyl-2-oxobutanoic acid + Acetyl-CoA <=> alpha-Isopropylmalate. alpha-Isopropylmalate + CoA <=> Acetyl-CoA + 3-Methyl-2-oxobutanoic acid + H2O (R01213, EC 2.3.3.13). Catalysed by 2-isopropylmalate synthase: leuA (PQ457_05265).
Step 2: alpha-Isopropylmalate => (2R,3S)-3-Isopropylmalate. alpha-Isopropylmalate <=> 2-Isopropylmaleate + H2O (R03968, EC 4.2.1.33). Catalysed by 3-isopropylmalate/(R)-2-methylmalate dehydratase large subunit: leuC (PQ457_09085), leuC (PQ457_16570), PQ457_16705; 3-isopropylmalate/(R)-2-methylmalate dehydratase small subunit: leuD (PQ457_09095), leuD (PQ457_16565), leuD (PQ457_16700). Then: (2R,3S)-3-Isopropylmalate <=> 2-Isopropylmaleate + H2O (R04001, EC 4.2.1.33). Catalysed by 3-isopropylmalate/(R)-2-methylmalate dehydratase large subunit: leuC, PQ457_16705; 3-isopropylmalate/(R)-2-methylmalate dehydratase small subunit: leuD.
Step 3: (2R,3S)-3-Isopropylmalate <=> 4-Methyl-2-oxopentanoate. (2R,3S)-3-Isopropylmalate + NAD+ <=> (2S)-2-Isopropyl-3-oxosuccinate + NADH + H+ (R04426, EC 1.1.1.85). Catalysed by 3-isopropylmalate dehydrogenase: leuB (PQ457_12300). Then: 4-Methyl-2-oxopentanoate + CO2 <=> (2S)-2-Isopropyl-3-oxosuccinate (R01652). Non-enzymatic.

## Fatty acid biosynthesis, initiation (module M00082, complete in this genome)
Step 1: Acetyl-CoA <=> Malonyl-CoA. ATP + Acetyl-CoA + HCO3- <=> ADP + Orthophosphate + Malonyl-CoA (R00742, EC 6.4.1.2). Catalysed by acetyl-CoA carboxylase, biotin carboxylase subunit: accC (PQ457_08350), PQ457_20810; acetyl-CoA carboxylase carboxyl transferase subunit alpha: PQ457_12135; acetyl-CoA carboxylase carboxyl transferase subunit beta: accD (PQ457_10735); acetyl-CoA carboxylase biotin carboxyl carrier protein: accB (PQ457_08345), PQ457_20805.
Step 2: Malonyl-CoA <=> Malonyl-[acyl-carrier protein]. Malonyl-CoA + Acyl-carrier protein <=> CoA + Malonyl-[acyl-carrier protein] (R01626, EC 2.3.1.39). Catalysed by [acyl-carrier-protein] S-malonyltransferase: fabD (PQ457_10405).
Step 3: From the substrate of step 1: Acetyl-CoA <=> Acetyl-[acyl-carrier protein]. Reaction R01624.
Step 4: Acetyl-[acyl-carrier protein] + Malonyl-[acyl-carrier protein] <=> Acetoacetyl-[acp]. Reaction R04355 (fabF), as in step 1 of module M00083.
  Alternative to steps 3-4: Acetyl-CoA + Malonyl-[acyl-carrier protein] <=> Acetoacetyl-[acp]. Acetyl-CoA + Malonyl-[acyl-carrier protein] <=> Acetoacetyl-[acp] + CoA + CO2 (R10707, EC 2.3.1.180). Catalysed by 3-oxoacyl-[acyl-carrier-protein] synthase III: PQ457_07400.

## dTDP-L-Rha biosynthesis, Glc-1P => dTDP-L-Rha (module M00793, complete in this genome)
Step 1: D-Glucose 1-phosphate <=> dTDP-glucose. dTTP + D-Glucose 1-phosphate <=> Diphosphate + dTDP-glucose (R02328, EC 2.7.7.24). Catalysed by glucose-1-phosphate thymidylyltransferase: rfbA (PQ457_15770).
Step 2: dTDP-glucose <=> dTDP-4-oxo-6-deoxy-D-glucose. dTDP-glucose <=> dTDP-4-oxo-6-deoxy-D-glucose + H2O (R06513, EC 4.2.1.46). Catalysed by dTDP-glucose 4,6-dehydratase: rfbB (PQ457_15780).
Step 3: dTDP-4-oxo-6-deoxy-D-glucose <=> dTDP-4-dehydro-beta-L-rhamnose (R06514, EC 5.1.3.13). Catalysed by dTDP-4-dehydrorhamnose 3,5-epimerase: rfbC (PQ457_15785).
Step 4: dTDP-4-dehydro-beta-L-rhamnose <=> dTDP-L-rhamnose. dTDP-L-rhamnose + NADP+ <=> dTDP-4-dehydro-beta-L-rhamnose + NADPH + H+ (R02777, EC 1.1.1.133). Catalysed by dTDP-4-dehydrorhamnose reductase: rfbD (PQ457_15775).

## Glycogen biosynthesis, glucose-1P => glycogen/starch (module M00854, complete in this genome)
Step 1: D-Glucose 1-phosphate <=> UDP-glucose. UTP + D-Glucose 1-phosphate <=> Diphosphate + UDP-glucose (R00289, EC 2.7.7.9). Catalysed by UTP--glucose-1-phosphate uridylyltransferase: galU (PQ457_15375).
Step 2: UDP-glucose <=> Amylose. Reaction R00292.
Step 3: From the substrate of step 1: D-Glucose 1-phosphate <=> ADP-glucose. ATP + D-Glucose 1-phosphate <=> Diphosphate + ADP-glucose (R00948, EC 2.7.7.27). Catalysed by glucose-1-phosphate adenylyltransferase: glgC (PQ457_03365).
Step 4: ADP-glucose <=> Amylose. ADP-glucose + Amylose <=> ADP + Amylose (R02421, EC 2.4.1.21). Catalysed by starch synthase: glgA (PQ457_03370).
Step 5: Amylose <=> Starch (R02110, EC 2.4.1.18). Catalysed by 1,4-alpha-glucan branching enzyme: glgB (PQ457_03360).

## Lipoic acid biosynthesis, plants and bacteria, octanoyl-ACP => dihydrolipoyl-E2/H (module M00881, complete in this genome)
Step 1: Octanoyl-[acp] <=> [Lipoyl-carrier protein E2]-N6-octanoyl-L-lysine. Octanoyl-[acp] + Lipoyl-carrier protein E2 <=> [Lipoyl-carrier protein E2]-N6-octanoyl-L-lysine + Acyl-carrier protein (R12427, EC 2.3.1.181). Catalysed by lipoyl(octanoyl) transferase: lipB (PQ457_14410).
Step 2: [Lipoyl-carrier protein E2]-N6-octanoyl-L-lysine <=> Enzyme N6-(dihydrolipoyl)lysine. [Lipoyl-carrier protein E2]-N6-octanoyl-L-lysine + [Fe-S] cluster scaffold protein carrying a [4Fe-4S]2+ cluster + 2 S-Adenosyl-L-methionine + 2 Reduced [2Fe-2S] ferredoxin + 8 H+ <=> Enzyme N6-(dihydrolipoyl)lysine + [Fe-S] cluster scaffold protein + 2 Hydrogen sulfide + 4 Fe2+ + 2 L-Methionine + 2 5'-Deoxyadenosine + 2 Oxidized [2Fe-2S] ferredoxin (R12423, EC 2.8.1.8). Catalysed by lipoyl synthase: lipA (PQ457_07580).
Step 3: From the substrate of step 1: Octanoyl-[acp] <=> [Glycine cleavage system H]-N6-octanoyl-L-lysine. Octanoyl-[acp] + Glycine cleavage system H <=> [Glycine cleavage system H]-N6-octanoyl-L-lysine + Acyl-carrier protein (R12428, EC 2.3.1.181). Catalysed by lipoyl(octanoyl) transferase: lipB.
Step 4: [Glycine cleavage system H]-N6-octanoyl-L-lysine <=> Dihydrolipoylprotein. [Glycine cleavage system H]-N6-octanoyl-L-lysine + [Fe-S] cluster scaffold protein carrying a [4Fe-4S]2+ cluster + 2 S-Adenosyl-L-methionine + 2 Reduced [2Fe-2S] ferredoxin + 8 H+ <=> Dihydrolipoylprotein + [Fe-S] cluster scaffold protein + 2 Hydrogen sulfide + 4 Fe2+ + 2 L-Methionine + 2 5'-Deoxyadenosine + 2 Oxidized [2Fe-2S] ferredoxin (R12424, EC 2.8.1.8). Catalysed by lipoyl synthase: lipA.

## Guanine ribonucleotide degradation, GMP => Urate (module M00959, complete in this genome)
Step 1: GMP <=> Guanosine. GMP + H2O <=> Guanosine + Orthophosphate (R01227, EC 3.1.3.5). Catalysed by 5'/3'-nucleotidase: surE.
Step 2: Guanosine <=> Guanine. Guanosine + Orthophosphate <=> Guanine + alpha-D-Ribose 1-phosphate (R02147, EC 2.4.2.1). Catalysed by purine-nucleoside/S-methyl-5'-thioadenosine phosphorylase / adenosine deaminase: pgeF.
Step 3: Guanine <=> Xanthine. Guanine + H2O <=> Xanthine + Ammonia (R01676, EC 3.5.4.3). Catalysed by guanine deaminase: guaD (PQ457_14135).
Step 4: Xanthine <=> Urate. Reaction R02103 (xdhA, xdhB), as in step 7 of module M00958.

## Serine biosynthesis, glycerate-3P => serine (module M00020, complete in this genome)
Step 1: 3-Phospho-D-glycerate <=> 3-Phosphonooxypyruvate. 3-Phospho-D-glycerate + NAD+ <=> 3-Phosphonooxypyruvate + NADH + H+ (R01513, EC 1.1.1.95). Catalysed by D-3-phosphoglycerate dehydrogenase / 2-oxoglutarate reductase: serA (PQ457_13100).
Step 2: 3-Phosphonooxypyruvate <=> O-Phospho-L-serine. O-Phospho-L-serine + 2-Oxoglutarate <=> 3-Phosphonooxypyruvate + L-Glutamate (R04173, EC 2.6.1.52). Catalysed by phosphoserine aminotransferase: PQ457_13105.
Step 3: O-Phospho-L-serine <=> L-Serine. O-Phospho-L-serine + H2O <=> L-Serine + Orthophosphate (R00582, EC 3.1.3.3). Catalysed by phosphoserine phosphatase: serB (PQ457_05300).

## Phenylalanine biosynthesis, chorismate => phenylpyruvate => phenylalanine (module M00024, complete in this genome)
Step 1: Chorismate <=> Prephenate (R01715, EC 5.4.99.5). Catalysed by chorismate mutase: PQ457_08270.
Step 2: Prephenate <=> Phenylpyruvate. Prephenate <=> Phenylpyruvate + H2O + CO2 (R01373, EC 4.2.1.51). Catalysed by prephenate dehydratase: PQ457_01000.
Step 3: Phenylpyruvate <=> L-Phenylalanine. L-Phenylalanine + 2-Oxoglutarate <=> Phenylpyruvate + L-Glutamate (R00694, EC 2.6.1.1, 2.6.1.57, 2.6.1.9). Catalysed by aspartate aminotransferase: PQ457_14965; histidinol-phosphate aminotransferase: PQ457_12570, hisC; aromatic-amino-acid transaminase: PQ457_00790.

## Tyrosine biosynthesis, chorismate => arogenate => tyrosine (module M00040, complete in this genome)
Step 1: Chorismate <=> Prephenate. Reaction R01715 (PQ457_08270), as in step 1 of module M00024.
Step 2: Prephenate <=> L-Arogenate. Oxaloacetate + L-Arogenate <=> L-Aspartate + Prephenate (R01731, EC 2.6.1.57). Catalysed by aromatic-amino-acid transaminase: PQ457_00790.
Step 3: L-Arogenate <=> L-Tyrosine. L-Arogenate + NAD+ <=> L-Tyrosine + CO2 + NADH + H+ (R00732, EC 1.3.1.43). Catalysed by cyclohexadieny/prephenate dehydrogenase: PQ457_12575.

## Propanoyl-CoA metabolism, propanoyl-CoA => succinyl-CoA (module M00741, complete in this genome)
Step 1: Propanoyl-CoA <=> (S)-Methylmalonyl-CoA. ATP + Propanoyl-CoA + HCO3- <=> ADP + Orthophosphate + (S)-Methylmalonyl-CoA (R01859, EC 6.4.1.3). Catalysed by propionyl-CoA carboxylase alpha subunit: PQ457_15465; propionyl-CoA carboxylase beta subunit: PQ457_15445.
Step 2: (S)-Methylmalonyl-CoA <=> (R)-Methylmalonyl-CoA. (R)-Methylmalonyl-CoA <=> (S)-Methylmalonyl-CoA (R02765, EC 5.1.99.1). Catalysed by methylmalonyl-CoA/ethylmalonyl-CoA epimerase: mce (PQ457_15455).
Step 3: (R)-Methylmalonyl-CoA <=> Succinyl-CoA (R00833, EC 5.4.99.2). Catalysed by methylmalonyl-CoA mutase: scpA (PQ457_15460).

## Pyruvate oxidation, pyruvate => acetyl-CoA (module M00307, complete in this genome)
Step 1: Pyruvate + Thiamin diphosphate => 2-(alpha-Hydroxyethyl)thiamine diphosphate. Pyruvate + Thiamin diphosphate <=> 2-(alpha-Hydroxyethyl)thiamine diphosphate + CO2 (R00014, EC 1.2.4.1, 2.2.1.6). Catalysed by pyruvate dehydrogenase E1 component subunit alpha: pdhA (PQ457_05255); pyruvate dehydrogenase E1 component subunit beta: PQ457_05260; acetolactate synthase I/II/III large subunit: ilvB, PQ457_09190, PQ457_17170, PQ457_19810; acetolactate synthase I/III small subunit: ilvN.
Step 2: 2-(alpha-Hydroxyethyl)thiamine diphosphate + Enzyme N6-(lipoyl)lysine <=> [Dihydrolipoyllysine-residue acetyltransferase] S-acetyldihydrolipoyllysine + Thiamin diphosphate (R03270, EC 1.2.4.1). Catalysed by pyruvate dehydrogenase E1 component subunit alpha: pdhA; pyruvate dehydrogenase E1 component subunit beta: PQ457_05260.
Step 3: [Dihydrolipoyllysine-residue acetyltransferase] S-acetyldihydrolipoyllysine => Acetyl-CoA + Enzyme N6-(dihydrolipoyl)lysine. Acetyl-CoA + Enzyme N6-(dihydrolipoyl)lysine <=> CoA + [Dihydrolipoyllysine-residue acetyltransferase] S-acetyldihydrolipoyllysine (R02569, EC 2.3.1.12). Catalysed by pyruvate dehydrogenase E2 component (dihydrolipoyllysine-residue acetyltransferase): PQ457_05780, PQ457_22015.
  Alternative to steps 1-3: Pyruvate <=> Acetyl-CoA. Pyruvate + CoA + NAD+ <=> Acetyl-CoA + CO2 + NADH + H+ (R00209, EC 1.2.1.104). Catalysed by pyruvate dehydrogenase E1 component subunit alpha: pdhA; pyruvate dehydrogenase E1 component subunit beta: PQ457_05260; dihydrolipoyl dehydrogenase: lpdA; pyruvate dehydrogenase E2 component (dihydrolipoyllysine-residue acetyltransferase): PQ457_05780, PQ457_22015. Alternatively: 2 Reduced ferredoxin + Acetyl-CoA + CO2 + 2 H+ <=> 2 Oxidized ferredoxin + Pyruvate + CoA (R01196, EC 1.2.7.11). Catalysed by 2-oxoglutarate/2-oxoacid ferredoxin oxidoreductase subunit alpha: PQ457_08805; 2-oxoglutarate/2-oxoacid ferredoxin oxidoreductase subunit beta: PQ457_08800.
Step 4: Enzyme N6-(dihydrolipoyl)lysine <=> Enzyme N6-(lipoyl)lysine. Reaction R07618 (lpdA), as in step 6 of module M00009.

## Phosphatidylethanolamine (PE) biosynthesis, PA => PS => PE (module M00093, complete in this genome)
Step 1: Phosphatidate <=> CDP-diacylglycerol. CTP + Phosphatidate <=> Diphosphate + CDP-diacylglycerol (R01799, EC 2.7.7.41). Catalysed by phosphatidate cytidylyltransferase: PQ457_05885.
Step 2: CDP-diacylglycerol <=> Phosphatidylserine. CDP-diacylglycerol + L-Serine <=> CMP + Phosphatidylserine (R01800, EC 2.7.8.8). Catalysed by CDP-diacylglycerol---serine O-phosphatidyltransferase: PQ457_05850.
Step 3: Phosphatidylserine <=> Phosphatidylethanolamine. Phosphatidylserine <=> Phosphatidylethanolamine + CO2 (R02055, EC 4.1.1.65). Catalysed by phosphatidylserine decarboxylase: PQ457_05845.

## Arginine biosynthesis, ornithine => arginine (module M00844, complete in this genome)
Step 1: Carbamoyl phosphate + L-Ornithine <=> L-Citrulline. Carbamoyl phosphate + L-Ornithine <=> Orthophosphate + L-Citrulline (R01398, EC 2.1.3.3). Catalysed by ornithine carbamoyltransferase: argF (PQ457_01335).
Step 2: L-Citrulline + L-Aspartate <=> N-(L-Arginino)succinate. ATP + L-Citrulline + L-Aspartate <=> AMP + Diphosphate + N-(L-Arginino)succinate (R01954, EC 6.3.4.5). Catalysed by argininosuccinate synthase: PQ457_08990.
Step 3: N-(L-Arginino)succinate <=> L-Arginine + Fumarate. N-(L-Arginino)succinate <=> Fumarate + L-Arginine (R01086, EC 4.3.2.1). Catalysed by argininosuccinate lyase: argH (PQ457_02065).

## GDP-Man biosynthesis, Fru-6P => GDP-Man (module M01000, complete in this genome)
Step 1: D-Fructose 6-phosphate <=> D-Mannose 6-phosphate. D-Mannose 6-phosphate <=> D-Fructose 6-phosphate (R00772, EC 5.3.1.8). Catalysed by mannose-1-phosphate guanylyltransferase / mannose-6-phosphate isomerase: PQ457_04005.
Step 2: D-Mannose 6-phosphate <=> D-Mannose 1-phosphate (R01818, EC 5.4.2.8). Catalysed by phosphomannomutase: PQ457_01200, PQ457_05175.
Step 3: D-Mannose 1-phosphate <=> GDP-mannose. GTP + D-Mannose 1-phosphate <=> Diphosphate + GDP-mannose (R00885, EC 2.7.7.13). Catalysed by mannose-1-phosphate guanylyltransferase / mannose-6-phosphate isomerase: PQ457_04005.

## Cysteine biosynthesis, serine => cysteine (module M00021, complete in this genome)
Step 1: L-Serine <=> O-Acetyl-L-serine. L-Serine + Acetyl-CoA <=> O-Acetyl-L-serine + CoA (R00586, EC 2.3.1.30). Catalysed by serine O-acetyltransferase: PQ457_08475, PQ457_09950.
Step 2: O-Acetyl-L-serine + Hydrogen sulfide <=> L-Cysteine. O-Acetyl-L-serine + Hydrogen sulfide <=> L-Cysteine + Acetate (R00897, EC 2.5.1.47). Catalysed by cysteine synthase: PQ457_03070, PQ457_03475, cysK (PQ457_13985).

## Glutathione biosynthesis, glutamate => glutathione (module M00118, complete in this genome)
Step 1: L-Glutamate <=> gamma-L-Glutamyl-L-cysteine. ATP + L-Glutamate + L-Cysteine <=> ADP + Orthophosphate + gamma-L-Glutamyl-L-cysteine (R00894, EC 6.3.2.2). Catalysed by glutamate---cysteine ligase: PQ457_11330.
Step 2: gamma-L-Glutamyl-L-cysteine <=> Glutathione. ATP + gamma-L-Glutamyl-L-cysteine + Glycine <=> ADP + Orthophosphate + Glutathione (R00497, EC 6.3.2.3). Catalysed by glutathione synthase: gshB (PQ457_05665).

## Assimilatory nitrate reduction, nitrate => ammonia (module M00531, complete in this genome)
Step 1: Nitrate <=> Nitrite. Reaction R00791 or R00794 or R00796 or R00798.
Step 2: Nitrite <=> Ammonia. Ammonia + 3 NAD+ + 2 H2O <=> Nitrite + 3 NADH + 3 H+ (R00787, EC 1.7.1.4). Catalysed by nitrite reductase [NAD(P)H] small subunit: nirD (PQ457_07740); nitrite reductase [NAD(P)H] large subunit: nirB (PQ457_07745). Alternatively: Ammonia + 3 NADP+ + 2 H2O <=> Nitrite + 3 NADPH + 3 H+ (R00789, EC 1.7.1.4). Catalysed by nitrite reductase [NAD(P)H] small subunit: nirD; nitrite reductase [NAD(P)H] large subunit: nirB.

## Phosphate acetyltransferase-acetate kinase pathway, acetyl-CoA => acetate (module M00579, complete in this genome)
Step 1: Acetyl-CoA <=> Acetyl phosphate. Acetyl-CoA + Orthophosphate <=> CoA + Acetyl phosphate (R00230, EC 2.3.1.8). Catalysed by phosphate acetyltransferase: PQ457_04665.
Step 2: Acetyl phosphate <=> Acetate. ATP + Acetate <=> ADP + Acetyl phosphate (R00315, EC 2.7.2.1). Catalysed by acetate kinase: PQ457_04670.

## CAM (Crassulacean acid metabolism), light (module M00169, complete in this genome)
Step 1: (S)-Malate <=> Pyruvate + CO2. (S)-Malate + NADP+ <=> Pyruvate + CO2 + NADPH + H+ (R00216, EC 1.1.1.40). Catalysed by malate dehydrogenase (oxaloacetate-decarboxylating)(NADP+): PQ457_01540.
Step 2: Pyruvate <=> Phosphoenolpyruvate. ATP + Pyruvate + Orthophosphate <=> AMP + Phosphoenolpyruvate + Diphosphate (R00206, EC 2.7.9.1). Catalysed by pyruvate, orthophosphate dikinase: ppdK (PQ457_05575).

## Proline degradation, proline => glutamate (module M00970, complete in this genome)
Step 1: L-Proline <=> (S)-1-Pyrroline-5-carboxylate. L-Proline + Quinone <=> (S)-1-Pyrroline-5-carboxylate + Hydroquinone (R01253, EC 1.5.5.2). Catalysed by RHH-type transcriptional regulator, proline utilization regulon repressor / proline dehydrogenase / delta 1-pyrroline-5-carboxylate dehydrogenase: putA (PQ457_21205).
Step 2: (S)-1-Pyrroline-5-carboxylate <=> L-Glutamate 5-semialdehyde. L-Glutamate 5-semialdehyde <=> (S)-1-Pyrroline-5-carboxylate + H2O (R03314). Non-enzymatic.
Step 3: L-Glutamate 5-semialdehyde <=> L-Glutamate. L-Glutamate 5-semialdehyde + NADP+ + H2O <=> L-Glutamate + NADPH + H+ (R13148, EC 1.2.1.88). Catalysed by RHH-type transcriptional regulator, proline utilization regulon repressor / proline dehydrogenase / delta 1-pyrroline-5-carboxylate dehydrogenase: putA.

## GDP-L-Fuc biosynthesis, GDP-Man => GDP-L-Fuc (module M01016, complete in this genome)
Step 1: GDP-mannose <=> GDP-4-dehydro-6-deoxy-D-mannose. GDP-mannose <=> GDP-4-dehydro-6-deoxy-D-mannose + H2O (R00888, EC 4.2.1.47). Catalysed by GDPmannose 4,6-dehydratase: gmd (PQ457_15200).
Step 2: GDP-4-dehydro-6-deoxy-D-mannose <=> GDP-L-fucose. GDP-L-fucose + NADP+ <=> GDP-4-dehydro-6-deoxy-D-mannose + NADPH + H+ (R05692, EC 1.1.1.271). Catalysed by GDP-L-fucose synthase: PQ457_15205.

## UDP-GlcA/GalA biosynthesis, UDP-Glc => UDP-GlcA => UDP-GalA (module M00999, complete in this genome)
Step 1: UDP-glucose <=> UDP-glucuronate. UDP-glucose + H2O + 2 NAD+ <=> UDP-glucuronate + 2 NADH + 2 H+ (R00286, EC 1.1.1.22). Catalysed by UDPglucose 6-dehydrogenase: PQ457_14805.
Step 2: UDP-glucuronate <=> UDP-D-galacturonate (R01385, EC 5.1.3.6). Catalysed by UDP-glucuronate 4-epimerase: PQ457_01020.

## UDP-ManNAcA biosynthesis, UDP-GlcNAc => UDP-ManNAcA (module M01014, complete in this genome)
Step 1: UDP-N-acetyl-alpha-D-glucosamine <=> UDP-N-acetyl-D-mannosamine (R00420, EC 5.1.3.14). Catalysed by UDP-N-acetylglucosamine 2-epimerase (non-hydrolysing): wecB (PQ457_14590).
Step 2: UDP-N-acetyl-D-mannosamine <=> UDP-N-acetyl-D-mannosaminouronate. UDP-N-acetyl-D-mannosamine + 2 NAD+ + H2O <=> UDP-N-acetyl-D-mannosaminouronate + 2 NADH + 2 H+ (R03317, EC 1.1.1.336). Catalysed by UDP-N-acetyl-D-mannosaminuronic acid dehydrogenase: wecC (PQ457_14595).

## Reductive pentose phosphate cycle (Calvin cycle) (module M00165, partly present)
Step 1: CO2 + D-Ribulose 1,5-bisphosphate <=> 3-Phospho-D-glycerate. Reaction R00024.
Step 2: 3-Phospho-D-glycerate <=> 3-Phospho-D-glyceroyl phosphate. Reaction R01512 (PQ457_06060), as in step 4 of module M00003.
Step 3: 3-Phospho-D-glyceroyl phosphate <=> D-Glyceraldehyde 3-phosphate. Reaction R01061 (gap), as in step 5 of module M00003.
Step 4: D-Glyceraldehyde 3-phosphate <=> Glycerone phosphate. Reaction R01015 (tpiA), as in step 6 of module M00003.
Step 5: D-Glyceraldehyde 3-phosphate + Glycerone phosphate <=> D-Fructose 1,6-bisphosphate. Reaction R01068 (PQ457_06065), as in step 7 of module M00003.
Step 6: D-Fructose 1,6-bisphosphate <=> D-Fructose 6-phosphate. Reaction R00762 (PQ457_20025, glpX), as in step 8 of module M00003.
Step 7: D-Fructose 6-phosphate + D-Glyceraldehyde 3-phosphate <=> D-Erythrose 4-phosphate + D-Xylulose 5-phosphate. Reaction R01067 (tkt), as in step 1 of module M00007.
Step 8: D-Erythrose 4-phosphate + Glycerone phosphate <=> Sedoheptulose 1,7-bisphosphate. Sedoheptulose 1,7-bisphosphate <=> Glycerone phosphate + D-Erythrose 4-phosphate (R01829, EC 4.1.2.13). Catalysed by fructose-bisphosphate aldolase, class I: PQ457_06065.
Step 9: From the product of step 7: D-Erythrose 4-phosphate + D-Fructose 6-phosphate <=> Sedoheptulose 7-phosphate + D-Glyceraldehyde 3-phosphate. Reaction R08575 (fsa), as in step 2 of module M00007.
Step 10: From the product of step 8: Sedoheptulose 1,7-bisphosphate <=> Sedoheptulose 7-phosphate. Sedoheptulose 1,7-bisphosphate + H2O <=> Sedoheptulose 7-phosphate + Orthophosphate (R01845, EC 3.1.3.11, 3.1.3.37). Catalysed by fructose-1,6-bisphosphatase II / sedoheptulose-1,7-bisphosphatase: glpX.
Step 11: Sedoheptulose 7-phosphate + D-Glyceraldehyde 3-phosphate <=> D-Ribose 5-phosphate + D-Xylulose 5-phosphate. Reaction R01641 (tkt), as in step 3 of module M00007.
Step 12: D-Ribose 5-phosphate <=> D-Ribulose 5-phosphate. Reaction R01056 (rpiB), as in step 5 of module M00007.
Step 13: From the product of step 11: D-Xylulose 5-phosphate <=> D-Ribulose 5-phosphate. Reaction R01529 (rpe), as in step 4 of module M00007.
Step 14: D-Ribulose 5-phosphate <=> D-Ribulose 1,5-bisphosphate. Reaction R01523.

## Tetrahydrofolate biosynthesis, GTP => THF (module M00126, partly present)
Step 1: GTP <=> Formamidopyrimidine nucleoside triphosphate. GTP + H2O <=> Formamidopyrimidine nucleoside triphosphate (R00428, EC 3.5.4.16). Catalysed by GTP cyclohydrolase IA: folE (PQ457_12100), folE (PQ457_17790).
Step 2: Formamidopyrimidine nucleoside triphosphate <=> 2,5-Diaminopyrimidine nucleoside triphosphate. Formamidopyrimidine nucleoside triphosphate + H2O <=> 2,5-Diaminopyrimidine nucleoside triphosphate + Formate (R05046, EC 3.5.4.16). Catalysed by GTP cyclohydrolase IA: folE.
Step 3: 2,5-Diaminopyrimidine nucleoside triphosphate <=> 2,5-Diamino-6-(5'-triphosphoryl-3',4'-trihydroxy-2'-oxopentyl)-amino-4-oxopyrimidine (R05048, EC 3.5.4.16). Catalysed by GTP cyclohydrolase IA: folE.
Step 4: 2,5-Diamino-6-(5'-triphosphoryl-3',4'-trihydroxy-2'-oxopentyl)-amino-4-oxopyrimidine <=> 7,8-Dihydroneopterin 3'-triphosphate. 7,8-Dihydroneopterin 3'-triphosphate + H2O <=> 2,5-Diamino-6-(5'-triphosphoryl-3',4'-trihydroxy-2'-oxopentyl)-amino-4-oxopyrimidine (R04639, EC 3.5.4.16). Catalysed by GTP cyclohydrolase IA: folE.
Step 5: 7,8-Dihydroneopterin 3'-triphosphate <=> Dihydroneopterin phosphate. Reaction R04638.
Step 6: Dihydroneopterin phosphate <=> 7,8-Dihydroneopterin. Reaction R04621.
Step 7: 7,8-Dihydroneopterin <=> 6-(Hydroxymethyl)-7,8-dihydropterin. Reaction R03504.
Step 8: 6-(Hydroxymethyl)-7,8-dihydropterin <=> 6-Hydroxymethyl-7,8-dihydropterin diphosphate. ATP + 6-(Hydroxymethyl)-7,8-dihydropterin <=> AMP + 6-Hydroxymethyl-7,8-dihydropterin diphosphate (R03503, EC 2.7.6.3). Catalysed by 2-amino-4-hydroxy-6-hydroxymethyldihydropteridine diphosphokinase: folK (PQ457_02960).
Step 9: From the product of step 7: 6-(Hydroxymethyl)-7,8-dihydropterin <=> Dihydropteroate. 6-(Hydroxymethyl)-7,8-dihydropterin + 4-Aminobenzoate <=> Dihydropteroate + H2O (R03066, EC 2.5.1.15). Catalysed by dihydropteroate synthase: folP (PQ457_07230).
Step 10: From the product of step 8: 6-Hydroxymethyl-7,8-dihydropterin diphosphate <=> Dihydropteroate. 6-Hydroxymethyl-7,8-dihydropterin diphosphate + 4-Aminobenzoate <=> Diphosphate + Dihydropteroate (R03067, EC 2.5.1.15). Catalysed by dihydropteroate synthase: folP.
Step 11: Dihydropteroate <=> Dihydrofolate. ATP + Dihydropteroate + L-Glutamate <=> ADP + Orthophosphate + Dihydrofolate (R02237, EC 6.3.2.12, 6.3.2.17). Catalysed by dihydrofolate synthase / folylpolyglutamate synthase: PQ457_10740.
Step 12: Dihydrofolate <=> Tetrahydrofolate. Tetrahydrofolate + NAD+ <=> Dihydrofolate + NADH + H+ (R00936, EC 1.5.1.3). Catalysed by dihydrofolate reductase: PQ457_15950. Alternatively: Tetrahydrofolate + NADP+ <=> Dihydrofolate + NADPH + H+ (R00939, EC 1.5.1.3). Catalysed by dihydrofolate reductase: PQ457_15950.

## Cobalamin biosynthesis, anaerobic, uroporphyrinogen III => sirohydrochlorin => cobyrinate a,c-diamide (module M00924, partly present)
Step 1: Uroporphyrinogen III <=> Precorrin 2. Reaction R03194 (cobA), as in step 1 of module M00925.
Step 2: Precorrin 2 <=> Sirohydrochlorin. Reaction R03947.
Step 3: Sirohydrochlorin <=> Cobalt-sirohydrochlorin. Reaction R05807.
